Gut microbiome atlas model msp_0168: Phenylalanine metabolism
Organism: Firmicutes bacterium CAG:194 (metagenomic species pangenome msp_0168)
10 reactions.
The model file names no subsystems; reactions are grouped by the subsystem or pathway that their identifiers have in BiGG, VMH, KEGG or MetaCyc, so a group may be only a fragment of its pathway.

- NAD + CoA + Acetaldehyde -> NADH + Acetyl-CoA + H+ in the cytosol. acetaldehyde:NAD+ oxidoreductase (CoA-acetylating) (EC 1.2.1.10), no gene assigned.
- 2-Oxoglutarate + L-Phenylalanine <-> L-Glutamate + Phenylpyruvate in the cytosol. L-Phenylalanine:2-oxoglutarate aminotransferase (EC 2.6.1.1, 2.6.1.1, 2.6.1.9, 2.6.1.5, 2.6.1.57, 2.6.1.58, 2.6.1.9), no gene assigned.
- 2-Oxoglutarate + D-Phenylalanine <-> Phenylpyruvate + D-Glutamate in the cytosol. D-Phenylalanine:2-oxoglutarate aminotransferase (EC 2.6.1.21), no gene assigned.
- Pyruvate + Acetaldehyde <-> 4-Hydroxy-2-oxovalerate in the cytosol. 4-hydroxy-2-oxopentanoate pyruvate-lyase (EC 4.1.3.39), no gene assigned.
- CoA + 3-Oxoadipyl-CoA -> Acetyl-CoA + Succinyl-CoA in the cytosol. Succinyl-CoA:acetyl-CoA C-acyltransferase (EC 2.3.1.16, 2.3.1.174), no gene assigned.
- H2O + Hippurate <-> Glycine + Benzoate in the cytosol. N-Benzoylglycine amidohydrolase (EC 3.5.1.32), no gene assigned.
- S-Adenosyl-L-methionine + Caffeoyl-CoA -> S-Adenosyl-homocysteine + H+ + Feruloyl-CoA in the cytosol. S-Adenosyl-L-methionine:caffeoyl-CoA 3-O-methyltransferase (EC 2.1.1.104), no gene assigned.
- NADH + H+ + (E)-Cinnamate -> NAD + Phenylpropanoate in the cytosol. Phenylpropanoate:NAD+ delta2-oxidoreductase (EC 1.3.1.31), no gene assigned.
- ATP + CoA + PACT -> PPi + AMP + Phenylacetyl-CoA in the cytosol. Phenylacetate:CoA ligase (EC 6.2.1.30), no gene assigned.
- NADH + H+ + 3-Oxoadipyl-CoA -> NAD + (3S)-3-Hydroxyadipyl-CoA in the cytosol. (S)-3-hydroxyacyl-CoA:NAD+ oxidoreductase (EC 1.1.1.35), no gene assigned.